Cardiolipin Biosynthesis CL(i-13:0/i-19:0/i-20:0/i-22:0) (SMP0059446, PW060385)

Organism: Homo sapiens
Category: Disease

Summary:
Cardiolipin (CL) is an important component of the inner mitochondrial membrane where it constitutes about 20% of the total lipid composition. It is essential for the optimal function of numerous enzymes that are involved in mitochondrial energy metabolism. (Wikipedia) Cardiolipin biosynthesis occurs mainly in the mitochondria, but there also exists an alternative synthesis route for CDP-diacylglycerol that takes place in the endoplasmic reticulum. This second route may supplement this pathway. All membrane-localized enzymes are coloured dark green in the image. First, dihydroxyacetone phosphate (or glycerone phosphate) from glycolysis is used by the cytosolic enzyme glycerol-3-phosphate dehydrogenase [NAD(+)] to synthesize sn-glycerol 3-phosphate. Second, the mitochondrial outer membrane enzyme glycerol-3-phosphate acyltransferase esterifies an acyl-group to the sn-1 position of sn-glycerol 3-phosphate to form 1-acyl-sn-glycerol 3-phosphate (lysophosphatidic acid or LPA). Third, the enzyme 1-acyl-sn-glycerol-3-phosphate acyltransferase converts LPA into phosphatidic acid (PA or 1,2-diacyl-sn-glycerol 3-phosphate) by esterifying an acyl-group to the sn-2 position of the glycerol backbone. PA is then transferred to the inner mitochondrial membrane to continue cardiolipin synthesis. Fourth, magnesium-dependent phosphatidate cytidylyltransferase catalyzes the conversion of PA into CDP-diacylglycerol. Fifth, CDP-diacylglycerol--glycerol-3-phosphate 3-phosphatidyltransferase synthesizes phosphatidylglycerophosphate (PGP). Sixth, phosphatidylglycerophosphatase and protein-tyrosine phosphatase dephosphorylates PGP to form phosphatidylglycerol (PG). Last, cardiolipin synthase catalyzes the synthesis of cardiolipin by transferring a phosphatidyl group from a second CDP-diacylglycerol to PG. It requires a divalent metal cation cofactor. Newly synthesized cardiolipins undergo remodeling, a process carried out by the enzyme tafazzin. A mutated tafazzin gene disrupts this post-synthetic remodeling and causes Barth syndrome (BTHS), an X-linked human disease (PMID: 16973164). BTHS patients seem to lack acyl specificity and consequently, many potential cardiolipin species can exist (PMID: 16226238).

Reactions and transport:
1. NADH + Dihydroxyacetone phosphate + Hydrogen Ion => NAD + Glycerol 3-phosphate; catalyst: Glycerol-3-phosphate dehydrogenase [NAD(+)], cytoplasmic (GPD1)
2. Isotridecanoyl-CoA + Glycerol 3-phosphate => Coenzyme A + LPA(i-13:0/0:0); catalyst: Glycerol-3-phosphate acyltransferase 1, mitochondrial (GPAM)
3. LPA(i-13:0/0:0) + Isononadecanoyl-CoA => Coenzyme A + PA(i-13:0/i-19:0); catalyst: 1-acyl-sn-glycerol-3-phosphate acyltransferase epsilon (AGPAT5)
4. Cytidine triphosphate + PA(i-13:0/i-19:0) => CDP-DG(i-13:0/i-19:0) + Pyrophosphate; catalyst: Phosphatidate cytidylyltransferase 2 (CDS2); EC 2.7.7.41
5. CDP-DG(i-13:0/i-19:0) + Glycerol 3-phosphate => PGP(i-13:0/i-19:0) + Cytidine monophosphate; catalyst: CDP-diacylglycerol--glycerol-3-phosphate 3-phosphatidyltransferase, mitochondrial (PGS1); EC 2.7.8.5
6. PGP(i-13:0/i-19:0) + Water => PG(i-13:0/i-19:0) + Phosphate; catalyst: Phosphatidylglycerophosphatase and protein-tyrosine phosphatase 1 (PTPMT1)
7. PG(i-13:0/i-19:0) + CDP-DG(i-20:0/i-22:0) => Cytidine monophosphate + CL(i-13:0/i-19:0/i-20:0/i-22:0); catalyst: Cardiolipin synthase (CRLS1)

Linked pathways:
Glycolysis via Dihydroxyacetone phosphate

Proteins:
Phosphatidate cytidylyltransferase 2 (CDS2, O95674); Cardiolipin synthase (CRLS1, Q9UJA2); CDP-diacylglycerol--glycerol-3-phosphate 3-phosphatidyltransferase, mitochondrial (PGS1, Q32NB8); Glycerol-3-phosphate acyltransferase 1, mitochondrial (GPAM, Q9HCL2); Glycerol-3-phosphate dehydrogenase [NAD(+)], cytoplasmic (GPD1, P21695); Phosphatidylglycerophosphatase and protein-tyrosine phosphatase 1 (PTPMT1, Q8WUK0); 1-acyl-sn-glycerol-3-phosphate acyltransferase epsilon (AGPAT5, Q9NUQ2)

Metabolites:
CDP-DG(i-13:0/i-19:0); CDP-DG(i-20:0/i-22:0); CL(i-13:0/i-19:0/i-20:0/i-22:0); Coenzyme A; Cytidine monophosphate; Cytidine triphosphate; Dihydroxyacetone phosphate; Glycerol 3-phosphate; Hydrogen Ion; Isononadecanoyl-CoA; Isotridecanoyl-CoA; LPA(i-13:0/0:0); NAD; NADH; PA(i-13:0/i-19:0); PG(i-13:0/i-19:0); PGP(i-13:0/i-19:0); Phosphate; Pyrophosphate; Water

References:
PMID 16678169, PMID 21173190, PMID 22409430, PMID 18238778, PMID 16460752, PMID 24549054, PMID 7772607, PMID 14702039, PMID 17974005